One subsystem of SRR9205642.asm1 (Gibbons-Lab/2021_microbiome_course_data), a genome-scale metabolic model of an organism or community that the file does not name: 7 reactions and 6 genes.
The model file names no subsystems; reactions are grouped by the subsystem or pathway that their identifiers have in BiGG, VMH, KEGG or MetaCyc, so a group may be only a fragment of its pathway.

1. Adenosylcobinamide-phosphate synthase, EC 6.3.1.10
   Adenosyl-cobyric acid + 1-Aminopropan-2-ol + ATP -> Adenosyl cobinamide + ADP + H+ + Phosphate  (cytosol)
   Genes: k141_14_251 or (k141_14_251 and k141_18_6)
   KEGG R07302; MetaNetX MNXR95438

2. Adenosylcobinamide-phosphate synthase, EC 6.3.1.10
   Adenosyl-cobyric acid + D-1-Aminopropan-2-ol O-phosphate + ATP -> Adenosyl cobinamide phosphate + ADP + H+ + Phosphate  (cytosol)
   Genes: k141_14_251 or k141_14_255 or (k141_14_251 and k141_18_6)
   Rhea 21896, 21897; KEGG R06529; MetaNetX MNXR95439

3. Hydroxymethylpyrimidine kinase (CTP)
   4-Amino-5-hydroxymethyl-2-methylpyrimidine + CTP -> 4-Amino-2-methyl-5-phosphomethylpyrimidine + CDP + H+  (cytosol)
   Genes: k141_37_608
   MetaNetX MNXR143165

4. Hydroxymethylpyrimidine kinase (UTP)
   4-Amino-5-hydroxymethyl-2-methylpyrimidine + UTP -> 4-Amino-2-methyl-5-phosphomethylpyrimidine + H+ + UDP  (cytosol)
   Genes: k141_37_608
   MetaNetX MNXR143166

5. Hydroxymethylpyrimidine kinase (GTP)
   4-Amino-5-hydroxymethyl-2-methylpyrimidine + GTP -> 4-Amino-2-methyl-5-phosphomethylpyrimidine + GDP + H+  (cytosol)
   Genes: k141_37_608
   MetaNetX MNXR143167

6. 5,10-methylenetetrahydrofolate reductase (FADH2), EC 1.7.99.5
   FADH2 + H+ + 5,10-Methylenetetrahydrofolate -> 5-Methyltetrahydrofolate + FAD  (cytosol)
   Genes: k141_44_371
   MetaNetX MNXR101753

7. Phosphopantothenate-cysteine ligase, EC 6.3.2.5
   D-4'-Phosphopantothenate + CTP + L-Cysteine -> N-((R)-4-Phosphopantothenoyl)-L-cysteine + CDP + H+ + Phosphate  (cytosol)
   Genes: k141_44_196
   MetaNetX MNXR103118

Genes: k141_14_251, k141_18_6, k141_14_255, k141_37_608, k141_44_371, k141_44_196

Subsystem: Vitamins and Cofactor Biosynthesis